One subsystem of AGORA2 Lactobacillus brevis subsp gravesensis ATCC 27305, a genome-scale metabolic model of Lactobacillus brevis subsp gravesensis ATCC 27305, version 2.01: 20 reactions and 26 genes.
Reactions are grouped by the subsystem they have in other AGORA2 strains.

1. Deoxyribokinase, EC 2.7.1.15
   ATP + 2-deoxy-D-ribose => 2-deoxy-D-ribose 5-phosphate(2-) + ADP + H+  (cytoplasm)
   Genes: 525310.3.peg.2788

2. 2-Deoxy-D-ribose-5-phosphate acetaldehyde-lyase, EC 4.1.2.4
   2-deoxy-D-ribose 5-phosphate(2-) <=> Acetaldehyde + Glyceraldehyde 3-phosphate  (cytoplasm)
   Genes: 525310.3.peg.1847

3. 2-dehydro-3-deoxy-D-gluconate-6-phosphate, EC 4.1.2.14
   2-Dehydro-3-deoxy-D-gluconate 6-phosphate <=> Glyceraldehyde 3-phosphate + Pyruvate  (cytoplasm)
   Genes: 525310.3.898_1.peg

4. 2-Deoxy-D-Ribose 1-Phosphate 1, 5-Phosphomutase Ec:5.4.2.7
   2-Deoxy-D-ribose 1-phosphate <=> 2-deoxy-D-ribose 5-phosphate(2-)  (cytoplasm)
   Genes: 525310.3.peg.1656 or 525310.3.peg.1848 or 525310.3.peg.825

5. beta-D-Glucose-6-phosphateNADP+ 1-oxoreductase, EC 1.1.1.49
   beta-D-glucose 6-phosphate + NADP+ <=> 6-phospho-D-glucono-1,5-lactone + H+ + NADPH  (cytoplasm)
   Genes: 525310.3.1355_46.peg

6. Glucose 6-Phosphate Dehydrogenase, EC 1.1.1.363, 1.1.1.49
   D-Glucose 6-phosphate + NADP+ <=> 6-phospho-D-glucono-1,5-lactone + H+ + NADPH  (cytoplasm)
   Genes: 525310.3.1355_46.peg

7. 6-Phosphogluconolactonase, EC 3.1.1.31
   6-phospho-D-glucono-1,5-lactone + H2O => 6-Phospho-D-gluconate + H+  (cytoplasm)
   Genes: 525310.3.1523_32.peg

8. Phosphogluconate Dehydrogenase, EC 1.1.1.351, 1.1.1.44
   6-Phospho-D-gluconate + NADP+ => CO2 + NADPH + D-ribulose 5-phosphate(2-)  (cytoplasm)
   Genes: 525310.3.1354_18.peg or 525310.3.1388_18.peg

9. Ribulose 5-Phosphate 3-Epimerase, EC 5.1.3.1
   D-ribulose 5-phosphate(2-) <=> D-xylulose 5-phosphate(2-)  (cytoplasm)
   Genes: 525310.3.peg.2339

10. D-Xylulose 5-phosphate D-glyceraldehyde-3-phosphate-lyase, EC 4.1.2.22
   phosphate + D-xylulose 5-phosphate(2-) => Acetyl phosphate + Glyceraldehyde 3-phosphate + H2O  (cytoplasm)
   Genes: 525310.3.peg.1370 or 525310.3.peg.1972

11. Ribose-5-Phosphate Isomerase, EC 5.3.1.6
   alpha-D-Ribose 5-phosphate <=> D-ribulose 5-phosphate(2-)  (cytoplasm)
   Genes: 525310.3.2598_39.peg or 525310.3.2655_39.peg or 525310.3.973_39.peg

12. gluconokinase, EC 2.7.1.12
   ATP + D-gluconate => 6-Phospho-D-gluconate + ADP + H+  (cytoplasm)
   Genes: 525310.3.peg.1398 or 525310.3.peg.1869

13. beta-D-Glucose:NAD+ 1-oxoreductase, EC 1.1.1.47
   beta D-glucose + NAD+ <=> Gluconolactone + H+ + NADH  (cytoplasm)
   Genes: 525310.3.1202_16.peg or 525310.3.2261_16.peg or 525310.3.291_16.peg

14. beta-D-Glucose:NADP+ 1-oxoreductase, EC 1.1.1.47
   beta D-glucose + NADP+ <=> Gluconolactone + H+ + NADPH  (cytoplasm)
   Genes: 525310.3.1202_16.peg or 525310.3.2261_16.peg or 525310.3.291_16.peg

15. Phosphopentomutase, EC 5.4.2.-, 5.4.2.2, 5.4.2.7
   alpha-D-Ribose 1-phosphate <=> alpha-D-Ribose 5-phosphate  (cytoplasm)
   Genes: 525310.3.peg.1656 or 525310.3.peg.1848 or 525310.3.peg.825

16. Phosphoribosylpyrophosphate Synthetase, EC 2.7.6.1
   ATP + alpha-D-Ribose 5-phosphate <=> AMP + H+ + 5-Phospho-alpha-D-ribose 1-diphosphate  (cytoplasm)
   Genes: 525310.3.peg.2689 or (525310.3.peg.2784 and 525310.3.peg.2785)

17. Ribokinase, EC 2.7.1.15
   ATP + D-ribose => ADP + H+ + alpha-D-Ribose 5-phosphate  (cytoplasm)
   Genes: 525310.3.peg.2788

18. D-Ribulokinase, EC 2.7.1.47
   ATP + D-ribulose => ADP + H+ + D-ribulose 5-phosphate(2-)  (cytoplasm)
   Genes: 525310.3.peg.329

19. L-ribulokinase (L-ribulose), EC 2.7.1.16
   ATP + L-Ribulose => ADP + H+ + L-Ribulose 5-phosphate  (cytoplasm)
   Genes: 525310.3.peg.329

20. Xylulokinase, EC 2.7.1.17
   ATP + D-xylulose => ADP + H+ + D-xylulose 5-phosphate(2-)  (cytoplasm)
   Genes: 525310.3.peg.2845

Subsystem: Pentose phosphate pathway